One subsystem of blankName (saracardoso/Metabolic_Models), a genome-scale metabolic model of Homo sapiens: 56 reactions and 3 genes.

1. MAR02591, EC 2.3.1.21
   CoA + O-acetylcarnitine → acetyl-CoA + L-carnitine  (cytosol)
   Genes: CPT1A or CPT1C or CPT1B
   Evidence: PMID 14598172, 2351134, 6361812, 8132483
   KEGG R02396; MetaNetX MNXR96926 Closed in the default model.

2. MAR00159, EC 2.3.1.21
   butyryl-CoA + L-carnitine → CoA + O-butanoylcarnitine  (cytosol)
   Genes: CPT1A or CPT1C or CPT1B
   Evidence: PMID 12133002, 4475632, 5810070 Closed in the default model.

3. MAR02594, EC 2.3.1.21
   CoA + O-propanoylcarnitine ⇌ L-carnitine + propanoyl-CoA  (cytosol)
   Genes: CPT1A or CPT1C or CPT1B
   Evidence: PMID 12133002, 4475632, 5810070

4. MAR02599, EC 2.3.1.21
   CoA + malonyl-carnitin ⇌ L-carnitine + malonyl-CoA  (cytosol)
   Genes: CPT1A or CPT1C or CPT1B
   Evidence: PMID 1735445, 1988962, 2355017, 6361812, 7892212
   KEGG R01923; MetaNetX MNXR105343, MNXR107232

5. MAR02605, EC 2.3.1.21
   CoA + tridecanoylcarnitine ⇌ L-carnitine + tridecanoyl-CoA  (cytosol)
   Genes: CPT1A or CPT1C or CPT1B

6. MAR02611, EC 2.3.1.21
   (9E)-tetradecenoyl-CoA + L-carnitine ⇌ CoA + tetradecenoylcarnitine(5)  (cytosol)
   Genes: CPT1A or CPT1C or CPT1B

7. MAR02614, EC 2.3.1.21
   (7Z)-tetradecenoyl-CoA + L-carnitine ⇌ CoA + tetradecenoylcarnitine(7)  (cytosol)
   Genes: CPT1A or CPT1C or CPT1B

8. MAR02620, EC 2.3.1.21
   5-tetradecenoyl-CoA + L-carnitine ⇌ CoA + tetradecenoylcarnitine(9)  (cytosol)
   Genes: CPT1A or CPT1C or CPT1B

9. MAR02623, EC 2.3.1.21
   CoA + pentadecanoylcarnitine ⇌ L-carnitine + pentadecanoyl-CoA  (cytosol)
   Genes: CPT1A or CPT1C or CPT1B

10. MAR02633, EC 2.3.1.21
   7-hexadecenoyl-CoA + L-carnitine → CoA + hexadecenoylcarnitine(9)  (cytosol)
   Genes: CPT1A or CPT1C or CPT1B Closed in the default model.

11. MAR02636, EC 2.3.1.21
   CoA + palmitoleoyl-carnitine ⇌ L-carnitine + palmitoleoyl-CoA  (cytosol)
   Genes: CPT1A or CPT1C or CPT1B
   Evidence: PMID 1735445, 1988962, 2355017, 6361812, 7892212
   KEGG R01923; MetaNetX MNXR107232

12. MAR02642, EC 2.3.1.21
   CoA + heptadecanoylcarnitine ⇌ heptadecanoyl-CoA + L-carnitine  (cytosol)
   Genes: CPT1A or CPT1C or CPT1B

13. MAR02648, EC 2.3.1.21
   (10Z)-heptadecenoyl-CoA + L-carnitine ⇌ CoA + heptadecenoylcarnitine(7)  (cytosol)
   Genes: CPT1A or CPT1C or CPT1B

14. MAR02651, EC 2.3.1.21
   9-heptadecenoyl-CoA + L-carnitine ⇌ CoA + heptadecenoylcarnitine(8)  (cytosol)
   Genes: CPT1A or CPT1C or CPT1B

15. MAR02654, EC 2.3.1.21
   CoA + stearoylcarnitine ⇌ L-carnitine + stearoyl-CoA  (cytosol)
   Genes: CPT1A or CPT1C or CPT1B

16. MAR02657, EC 2.3.1.21
   (13Z)-octadecenoyl-CoA + L-carnitine → CoA + octadecenoylcarnitine(5)  (cytosol)
   Genes: CPT1A or CPT1C or CPT1B Closed in the default model.

17. MAR02660, EC 2.3.1.21
   CoA + octadecenoylcarnitine(7) ⇌ cis-vaccenoyl-CoA + L-carnitine  (cytosol)
   Genes: CPT1A or CPT1C or CPT1B

18. MAR02663, EC 2.3.1.21
   CoA + L-oleoylcarnitine ⇌ L-carnitine + oleoyl-CoA  (cytosol)
   Genes: CPT1A or CPT1C or CPT1B
   Evidence: PMID 1735445, 1988962, 2355017, 6361812, 7892212

19. MAR02666, EC 2.3.1.21
   (9E)-octadecenoyl-CoA + L-carnitine → (9E)-octadecenoylcarnitine + CoA  (cytosol)
   Genes: CPT1A or CPT1C or CPT1B Closed in the default model.

20. MAR02669, EC 2.3.1.21
   (7Z)-octadecenoyl-CoA + L-carnitine ⇌ CoA + octadecenoylcarnitine(11)  (cytosol)
   Genes: CPT1A or CPT1C or CPT1B

21. MAR02672, EC 2.3.1.21
   (6Z,9Z)-octadecadienoyl-CoA + L-carnitine ⇌ (6Z,9Z)-octadecadienoylcarnitine + CoA  (cytosol)
   Genes: CPT1A or CPT1C or CPT1B

22. MAR02675, EC 2.3.1.21
   CoA + nonadecanoylcarnitine ⇌ L-carnitine + nonadecanoyl-CoA  (cytosol)
   Genes: CPT1A or CPT1C or CPT1B

23. MAR02678, EC 2.3.1.21
   CoA + eicosanoylcarnitine ⇌ eicosanoyl-CoA + L-carnitine  (cytosol)
   Genes: CPT1A or CPT1C or CPT1B

24. MAR02681, EC 2.3.1.21
   (13Z)-eicosenoyl-CoA + L-carnitine ⇌ CoA + eicosenoylcarnitine(7)  (cytosol)
   Genes: CPT1A or CPT1C or CPT1B

25. MAR02684, EC 2.3.1.21
   (11Z)-eicosenoyl-CoA + L-carnitine ⇌ CoA + eicosenoylcarnitine(9)  (cytosol)
   Genes: CPT1A or CPT1C or CPT1B

26. MAR02687, EC 2.3.1.21
   9-eicosenoyl-CoA + L-carnitine ⇌ CoA + eicosenoylcarnitine(11)  (cytosol)
   Genes: CPT1A or CPT1C or CPT1B

27. MAR02690, EC 2.3.1.21
   (8Z,11Z)-eicosadienoyl-CoA + L-carnitine ⇌ (8Z,11Z)-eicosadienoylcarnitine + CoA  (cytosol)
   Genes: CPT1A or CPT1C or CPT1B

28. MAR02693, EC 2.3.1.21
   (5Z,8Z,11Z)-eicosatrienoyl-CoA + L-carnitine ⇌ (5Z,8Z,11Z)-eicosatrienoylcarnitine + CoA  (cytosol)
   Genes: CPT1A or CPT1C or CPT1B

29. MAR02699, EC 2.3.1.21
   CoA + heneicosanoylcarnitine ⇌ heneicosanoyl-CoA + L-carnitine  (cytosol)
   Genes: CPT1A or CPT1C or CPT1B

30. MAR02702, EC 2.3.1.21
   CoA + docosanoylcarnitine ⇌ docosanoyl-CoA + L-carnitine  (cytosol)
   Genes: CPT1A or CPT1C or CPT1B

31. MAR02705, EC 2.3.1.21
   (13Z)-docosenoyl-CoA + L-carnitine ⇌ CoA + docosenoylcarnitine  (cytosol)
   Genes: CPT1A or CPT1C or CPT1B

32. MAR02708, EC 2.3.1.21
   (11Z)-docosenoyl-CoA + L-carnitine ⇌ CoA + docosenoylcarnitine(11)  (cytosol)
   Genes: CPT1A or CPT1C or CPT1B

33. MAR02711, EC 2.3.1.21
   CoA + octadecatrienoylcarnitine ⇌ L-carnitine + linolenoyl-CoA  (cytosol)
   Genes: CPT1A or CPT1C or CPT1B

34. MAR02714, EC 2.3.1.21
   (6Z,9Z,12Z,15Z)-octadecatetraenoyl-CoA + L-carnitine ⇌ (6Z,9Z,12Z,15Z)-octadecatetraenoylcarnitine + CoA  (cytosol)
   Genes: CPT1A or CPT1C or CPT1B

35. MAR02717, EC 2.3.1.21
   (8Z,11Z,14Z,17Z)-eicosatetraenoyl-CoA + L-carnitine ⇌ (8Z,11Z,14Z,17Z)-eicosatetraenoylcarnitine + CoA  (cytosol)
   Genes: CPT1A or CPT1C or CPT1B

36. MAR02720, EC 2.3.1.21
   (5Z,8Z,11Z,14Z,17Z)-eicosapentaenoyl-CoA + L-carnitine ⇌ (5Z,8Z,11Z,14Z,17Z)-eicosapentaenoylcarnitine + CoA  (cytosol)
   Genes: CPT1A or CPT1C or CPT1B

37. MAR02726, EC 2.3.1.21
   (7Z,10Z,13Z,16Z,19Z)-docosapentaenoyl-CoA + L-carnitine ⇌ (7Z,10Z,13Z,16Z,19Z)-docosapentaenoylcarnitine + CoA  (cytosol)
   Genes: CPT1A or CPT1C or CPT1B

38. MAR02730, EC 2.3.1.21
   (4Z,7Z,10Z,13Z,16Z,19Z)-docosahexaenoyl-CoA + L-carnitine ⇌ CoA + docosahexaenoylcarnitine  (cytosol)
   Genes: CPT1A or CPT1C or CPT1B

39. MAR02733, EC 2.3.1.21
   (11Z,14Z,17Z)-eicosatrienoyl-CoA + L-carnitine ⇌ (11Z,14Z,17Z)-eicosatrienoylcarnitine + CoA  (cytosol)
   Genes: CPT1A or CPT1C or CPT1B

40. MAR02736, EC 2.3.1.21
   13,16,19-docosatrienoyl-CoA + L-carnitine ⇌ 13,16,19-docosatrienoylcarnitine + CoA  (cytosol)
   Genes: CPT1A or CPT1C or CPT1B

41. MAR02739, EC 2.3.1.21
   10,13,16,19-docosatetraenoyl-CoA + L-carnitine ⇌ 10,13,16,19-docosatetraenoylcarnitine + CoA  (cytosol)
   Genes: CPT1A or CPT1C or CPT1B

42. MAR02742, EC 2.3.1.21
   CoA + linoleic-carnitine ⇌ L-carnitine + linoleoyl-CoA  (cytosol)
   Genes: CPT1A or CPT1C or CPT1B
   Evidence: PMID 1735445, 1988962, 2355017, 6361812, 7892212
   KEGG R01923; MetaNetX MNXR107232

43. MAR02746, EC 2.3.1.21
   CoA + gamma-linolenoylcarnitine ⇌ gamma-linolenoyl-CoA + L-carnitine  (cytosol)
   Genes: CPT1A or CPT1C or CPT1B

44. MAR02752, EC 2.3.1.21
   CoA + eicosatrienoylcarnitine ⇌ dihomo-gamma-linolenoyl-CoA + L-carnitine  (cytosol)
   Genes: CPT1A or CPT1C or CPT1B

45. MAR02755, EC 2.3.1.21
   arachidonyl-carnitine + CoA ⇌ arachidonyl-CoA + L-carnitine  (cytosol)
   Genes: CPT1A or CPT1C or CPT1B
   Evidence: PMID 1735445, 1988962, 2355017, 6361812, 7892212
   KEGG R01923; MetaNetX MNXR107232, MNXR96400

46. MAR02759, EC 2.3.1.21
   (7Z,10Z,13Z,16Z)-docosatetraenoyl-CoA + L-carnitine ⇌ CoA + ocosatetraenoylcarnitine  (cytosol)
   Genes: CPT1A or CPT1C or CPT1B

47. MAR02762, EC 2.3.1.21
   (4Z,7Z,10Z,13Z,16Z)-docosapentaenoyl-CoA + L-carnitine ⇌ (4Z,7Z,10Z,13Z,16Z)-docosapentaenoylcarnitine + CoA  (cytosol)
   Genes: CPT1A or CPT1C or CPT1B

48. MAR02768, EC 2.3.1.21
   (11Z,14Z)-eicosadienoyl-CoA + L-carnitine ⇌ CoA + eicosadienoylcarnitine  (cytosol)
   Genes: CPT1A or CPT1C or CPT1B

49. MAR02771, EC 2.3.1.21
   (13Z,16Z)-docosadienoyl-CoA + L-carnitine ⇌ (13Z,16Z)-docosadienoylcarnitine + CoA + H+  (cytosol)
   Genes: CPT1A or CPT1C or CPT1B

50. MAR02774, EC 2.3.1.21
   10,13,16-docosatrienoyl-CoA + L-carnitine ⇌ 10,13,16-docosatrienoylcarnitine + CoA  (cytosol)
   Genes: CPT1A or CPT1C or CPT1B

51. MAR02877, EC 2.3.1.21
   12,15,18,21-tetracosatetraenoyl-CoA + L-carnitine ⇌ 12,15,18,21-tetracosatetraenoylcarnitine + CoA  (cytosol)
   Genes: CPT1A or CPT1C or CPT1B

52. MAR03032, EC 2.3.1.21
   CoA + L-octanoylcarnitine ⇌ L-carnitine + octanoyl-CoA  (cytosol)
   Genes: CPT1A or CPT1C or CPT1B
   Evidence: PMID 1735445, 1988962, 2355017, 6361812, 7892212
   KEGG R03779

53. MAR03521
   4(R),8-dimethyl-nonanoyl-CoA + L-carnitine ⇌ 4,8-dimethylnonanoylcarnitine + CoA  (cytosol)
   MetaNetX MNXR96377

54. MAR02602, EC 2.3.1.21
   CoA + dodecanoylcarnitine → lauroyl-CoA + L-carnitine  (cytosol)
   Genes: CPT1A or CPT1C or CPT1B Closed in the default model.

55. MAR02608, EC 2.3.1.21
   CoA + tetradecanoylcarnitine → L-carnitine + myristoyl-CoA  (cytosol)
   Genes: CPT1A or CPT1C or CPT1B Closed in the default model.

56. MAR02626, EC 2.3.1.21
   CoA + L-palmitoylcarnitine → L-carnitine + palmitoyl-CoA  (cytosol)
   Genes: CPT1A or CPT1C or CPT1B
   Evidence: PMID 1735445, 1988962, 2355017, 6361812, 7892212, 14517221, 9691089, 11790793, 14711372, 11356169, 9344464
   KEGG R01923; MetaNetX MNXR107232, MNXR96384 Closed in the default model.

Subsystem: Carnitine shuttle (cytosolic)